AGORA2 Pseudomonas putida H8234: genome-scale metabolic model of Pseudomonas putida H8234 (version 2.01)
AGORA2 reconstructs the metabolism of human-associated microbes: drafts from KBase/ModelSEED refined with the DEMETER pipeline (Heinken et al. 2023, PMID 36658342).

The model has 1765 reactions, 1492 metabolites and 1133 genes. Metabolites by compartment: cytoplasm 1170, extracellular 161, periplasm 161.
Reactions are grouped by the subsystem they have in other AGORA2 strains.

Subsystems (reactions, genes):
- Transport, periplasmatic: 359, 0
- Glycerophospholipid metabolism: 182, 30
- Exchange/demand reaction: 178, 109
- Fatty acid synthesis: 131, 40
- Nucleotide interconversion: 60, 37
- Valine, leucine, and isoleucine metabolism: 48, 54
- Cell wall biosynthesis: 43, 26
- Arginine and proline metabolism: 37, 48
- Vitamin B12 metabolism: 33, 30
- Lipopolysaccharide biosynthesis: 30, 19
- Glycolysis/gluconeogenesis: 28, 55
- Citric acid cycle: 25, 33
- Folate metabolism: 24, 31
- Glycine, serine, alanine, and threonine metabolism: 24, 57
- Methionine and cysteine metabolism: 23, 37
- Respiration: 23, 23
- Ubiquinone and other terpenoid-quinone biosynthesis: 21, 9
- Pentose phosphate pathway: 21, 22
- Lysine metabolism: 20, 17
- Phenylalanine metabolism: 20, 46
- Histidine metabolism: 19, 33
- Glyoxylate and dicarboxylate metabolism: 19, 35
- Pyruvate metabolism: 18, 42
- Peptide metabolism: 18, 4
- NAD metabolism: 16, 17
- Pyrimidine catabolism: 16, 11
- Biotin metabolism: 15, 8
- Butanoate metabolism: 14, 22
- Vitamin B2 metabolism: 14, 18
- Terpenoid backbone biosynthesis: 14, 8
- Vitamin B6 metabolism: 13, 18
- Thiamine metabolism: 13, 14
- Purine catabolism: 12, 15
- CoA synthesis: 12, 13
- Purine synthesis: 12, 12
- Glutamate metabolism: 11, 23
- Benzoate degradation: 10, 13
- Tryptophan metabolism: 10, 22
- Aminosugar metabolism: 10, 14
- Alanine and aspartate metabolism: 10, 31
- Fatty acid oxidation: 9, 15
- Starch and sucrose metabolism: 9, 7
- Sulfur metabolism: 9, 19
- Pyrimidine synthesis: 9, 18
- Heme synthesis: 9, 9
- Tyrosine metabolism: 8, 22
- Drug metabolism: 8, 4
- Glutathione metabolism: 8, 11
- Propanoate metabolism: 8, 18
- Urea cycle: 7, 9
- Fructose and mannose metabolism: 6, 10
- Beta-alanine metabolism: 5, 18
- Nitrogen metabolism: 5, 3
- Unassigned: 5, 6
- Pentose and glucuronate interconversions: 4, 7
- Nucleotide salvage pathway: 4, 4
- Ascorbate and aldarate metabolism: 4, 3
- Tetrahydrobiopterin metabolism: 4, 5
- Cholesterol metabolism: 3, 2
- Naphthalene degradation: 3, 1
- Others: 3, 8
- Inositol phosphate metabolism: 3, 1
- ROS detoxification: 3, 10
- Polycyclic aromatic hydrocarbon degradation: 2, 1
- Aminobenzoate degradation: 2, 4
- Transport, extracellular: 2, 1
- Nucleotide sugar metabolism: 2, 2
- Galactose metabolism: 2, 6
- tRNA Charging: 2, 2
- Selenoamino acid metabolism: 2, 2
- Reactions with no subsystem: 2, 1
- Carbon fixation pathways in prokaryotes: 1, 7
- Phosphonate and phosphinate metabolism: 1, 1
- Miscellaneous: 1, 1
- Biosynthesis of siderophore group nonribosomal peptides: 1, 4
- Aminophosphonate metabolism: 1, 1
- Oxidative phosphorylation: 1, 1
- Lipoate metabolism: 1, 1